AGORA2 Enterococcus faecalis T10: ROS detoxification
Organism: Enterococcus faecalis T10
3 reactions and 3 genes.

1. Superoxide Dismutase, EC 1.15.1.1
   2 H+ + 2 superoxide => Hydrogen peroxide + O2  (cytosol)
   Genes: WMW_RS05400

2. hydrogen peroxide reductase (thioredoxin), EC 1.11.1.7
   Hydrogen peroxide + Reduced thioredoxin => 2 H2O + Oxidized thioredoxin  (cytosol)
   Genes: WMW_RS09400

3. Hydrogen-Peroxide:Hydrogen-Peroxide Oxidoreductase Ec:1.11.1.6
   2 Hydrogen peroxide => 2 H2O + O2  (cytosol)
   Genes: WMW_RS10015